One subsystem of 1019.50 (emmamglass/PATHGENN), a genome-scale metabolic model of Capnocytophaga sputigena: 5 reactions and 4 genes.
The model file names no subsystems; reactions are grouped by the subsystem or pathway that their identifiers have in BiGG, VMH, KEGG or MetaCyc, so a group may be only a fragment of its pathway.
Identifiers like capn:CBG49_06670 are KEGG genes, often of other species, which seem to stand in for this genome's matching genes.

1. 6-Carboxyhexanoyl-Coa:L-Alanine C-Carboxyhexanoyltransferase (Decarboxylating), EC 2.3.1.47
   Pimeloyl-CoA + L-Alanine + H+ <=> 8-Amino-7-oxononanoate + CoA + CO2  (cytosol)
   Genes: capn:CBG49_06670

2. 7,8-diaminonanoate transaminase, EC 2.6.1.62
   8-Amino-7-oxononanoate + S-Adenosyl-L-methionine <=> 7-8-Diaminononanoate + S-Adenosyl-4-methylthio-2-oxobutanoate  (cytosol)
   Genes: cspu:CGC55_02180

3. 7,8-Diaminononanoate:carbon-dioxide cyclo-ligase, EC 6.3.3.3
   ATP + CO2 + 7-8-Diaminononanoate => Dethiobiotin + ADP + Phosphate + 3 H+  (cytosol)
   Genes: cspu:CGC55_03660

4. Biotin:CoA ligase (AMP-forming), EC 6.2.1.11, 6.3.4.10, 6.3.4.11
   BIOT + ATP => Biotinyl-5-AMP + PPi  (cytosol)
   Genes: cspu:CGC55_13910

5. Biotinyl-5'-AMP:apo-[carboxylase] ligase (AMP-forming), EC 6.3.4.10, 6.3.4.11, 6.3.4.15
   Apo-[carboxylase] + Biotinyl-5-AMP <=> AMP + 2 H+ + Holo-[carboxylase]  (cytosol)
   Genes: cspu:CGC55_13910

Genes: cspu:CGC55_02180, capn:CBG49_06670, cspu:CGC55_03660, cspu:CGC55_13910

Subsystem: Biotin metabolism